1358.1413 (emmamglass/ProbioticsAndWomensHealth): Glycerophospholipid metabolism
Organism: Lactococcus lactis
12 reactions and 12 genes.
The model file names no subsystems; reactions are grouped by the subsystem or pathway that their identifiers have in BiGG, VMH, KEGG or MetaCyc, so a group may be only a fragment of its pathway.
Identifiers like anr:Ana3638_18280 are KEGG genes, often of other species, which seem to stand in for this genome's matching genes.

reaction | equation | compartment | EC | gene rule | PMID
cardiolipin synthase | 2 Phosphatidylglycerol <=> Cardiolipin + Glycerol | cytosol | 2.7.8.- | anr:Ana3638_18280 or llk:LLKF_0989 or llt:CVCAS_1149 | -
Glycerophosphodiester phosphodiesterase (Glycerophosphoethanolamine) | Glycerophosphoethanolamine + H2O => Aminoethanol + H+ + Glycerol-3-phosphate | cytosol | 3.1.4.2, 3.1.4.46 | llx:NCDO2118_2106 or run:DR864_12175 or llk:LLKF_0040 | -
1.1.1.8-RXN | NAD + Glycerol-3-phosphate <=> NADH + Glycerone-phosphate + H+ | cytosol | 1.1.1.8, 1.1.1.94 | lla:L0016 | -
Glycerol-3-Phosphate Dehydrogenase (Nad(P)+)-(Nadp) | NADP + Glycerol-3-phosphate <=> NADPH + H+ + Glycerone-phosphate | cytosol | 1.1.1.94 | lla:L0016 | -
CDPdiacylglycerol:sn-glycerol-3-phosphate 3-phosphatidyltransferase | CDP-diacylglycerol + Glycerol-3-phosphate <=> Phosphatidylglycerophosphate + CMP + H+ | cytosol | 2.7.8.5 | llk:LLKF_2154 | -
CTP:sn-glycerol-3-phosphate cytidylyltransferase | CTP + Glycerol-3-phosphate <=> CDPglycerol + PPi | cytosol | 2.7.7.39 | llm:llmg_1606 | -
Glycerol-3-Phosphate Oxidase | O2 + Glycerol-3-phosphate => H2O2 + Glycerone-phosphate | cytosol | 1.1.3.21 | llk:LLKF_1310 | -
Sn-Glycero-3-Phosphocholine Glycerophosphohydrolase | Glycerophosphocholine + H2O => Choline + H+ + Glycerol-3-phosphate | cytosol | 3.1.4.2, 3.1.4.46 | llx:NCDO2118_2106 or run:DR864_12175 or llk:LLKF_0040 | -
CTP:phosphatidate cytidyltransferase | CTP + 1,2-diacyl-sn-glycerol 3-phosphate <=> PPi + CDP-diacylglycerol | cytosol | 2.7.7.41 | lla:L182799 | -
S-Adenosyl-L-Methionine:Methylethanolamine Phosphate N-Methyltransferase | N-Methylethanolamine phosphate + S-Adenosyl-L-methionine => Phosphodimethylethanolamine + S-Adenosyl-homocysteine + H+ | cytosol | 2.1.1.103 | pbor:BSF38_02385 | -
S-Adenosyl-L-Methionine:Phosphodimethylethanolamine N-Methyltransferase | Phosphocholine + S-Adenosyl-homocysteine + H+ => S-Adenosyl-L-methionine + Phosphodimethylethanolamine | cytosol | 2.1.1.103 | pbor:BSF38_02385 | -
Phosphoethanolamine N-methyltransferase | Phosphoethanolamine + S-Adenosyl-L-methionine <=> S-Adenosyl-homocysteine + H+ + N-Methylethanolamine phosphate | cytosol | 2.1.1.103 | pbor:BSF38_02385 | -